Pathway: Biosynthesis of nucleotide sugars - Candidatus Desulfovibrio trichonymphae
KEGG pathway dtr01250
Organism: Candidatus Desulfovibrio trichonymphae (Prokaryotes > Bacteria > Thermodesulfobacteriota > Desulfovibrio)
The steps and any description are KEGG's general ones. This genome's genes are matched to them by orthology.
Class: Pathway map

## UDP-MurNAc biosynthesis, Fru-6P => UDP-MurNAc (module M00995, complete in this genome)
Step 1: D-Fructose 6-phosphate => D-Glucosamine 6-phosphate. L-Glutamine + D-Fructose 6-phosphate <=> L-Glutamate + D-Glucosamine 6-phosphate (R00768, EC 2.6.1.16). Catalysed by glutamine---fructose-6-phosphate transaminase (isomerizing): glmS (RSDT_0300).
Step 2: D-Glucosamine 6-phosphate => alpha-D-Glucosamine 1-phosphate. alpha-D-Glucosamine 1-phosphate <=> D-Glucosamine 6-phosphate (R02060, EC 5.4.2.10). Catalysed by phosphoglucosamine mutase: glmM (RSDT_0725).
Step 3: alpha-D-Glucosamine 1-phosphate => N-Acetyl-alpha-D-glucosamine 1-phosphate. Acetyl-CoA + alpha-D-Glucosamine 1-phosphate <=> CoA + N-Acetyl-alpha-D-glucosamine 1-phosphate (R05332, EC 2.3.1.157). Catalysed by bifunctional UDP-N-acetylglucosamine pyrophosphorylase / glucosamine-1-phosphate N-acetyltransferase: glmU (RSDT_0676).
Step 4: N-Acetyl-alpha-D-glucosamine 1-phosphate => UDP-N-acetyl-alpha-D-glucosamine. UTP + N-Acetyl-alpha-D-glucosamine 1-phosphate <=> Diphosphate + UDP-N-acetyl-alpha-D-glucosamine (R00416, EC 2.7.7.23). Catalysed by bifunctional UDP-N-acetylglucosamine pyrophosphorylase / glucosamine-1-phosphate N-acetyltransferase: glmU.
Step 5: UDP-N-acetyl-alpha-D-glucosamine => UDP-N-acetyl-3-(1-carboxyvinyl)-D-glucosamine. Phosphoenolpyruvate + UDP-N-acetyl-alpha-D-glucosamine <=> UDP-N-acetyl-3-(1-carboxyvinyl)-D-glucosamine + Orthophosphate (R00660, EC 2.5.1.7). Catalysed by UDP-N-acetylglucosamine 1-carboxyvinyltransferase: murA (RSDT_1022).
Step 6: UDP-N-acetyl-3-(1-carboxyvinyl)-D-glucosamine => UDP-N-acetylmuramate. UDP-N-acetylmuramate + NAD+ <=> UDP-N-acetyl-3-(1-carboxyvinyl)-D-glucosamine + NADH + H+ (R03191, EC 1.3.1.98). Catalysed by UDP-N-acetylmuramate dehydrogenase: murB (RSDT_0348). Alternatively: UDP-N-acetylmuramate + NADP+ <=> UDP-N-acetyl-3-(1-carboxyvinyl)-D-glucosamine + NADPH + H+ (R03192, EC 1.3.1.98). Catalysed by UDP-N-acetylmuramate dehydrogenase: murB.

## UDP-GalNAcA biosynthesis, UDP-GlcNAc => UDP-GalNAcA (module M01036, complete in this genome)
Step 1: UDP-N-acetyl-alpha-D-glucosamine => UDP-N-acetyl-2-amino-2-deoxy-D-glucuronate. UDP-N-acetyl-alpha-D-glucosamine + 2 NAD+ + H2O <=> UDP-N-acetyl-2-amino-2-deoxy-D-glucuronate + 2 NADH + 2 H+ (R00421, EC 1.1.1.136). Catalysed by UDP-N-acetyl-D-glucosamine/UDP-N-acetyl-D-galactosamine dehydrogenase: wbpO (RSDT_0456).
Step 2: UDP-N-acetyl-2-amino-2-deoxy-D-glucuronate <=> UDP-N-acetyl-D-galactosaminuronic acid (R08706, EC 5.1.3.45). Catalysed by UDP-N-acetylglucosamine/UDP-N-acetyl-alpha-D-glucosaminouronate 4-epimerase: wbpP (RSDT_1073).
Step 3: From the substrate of step 1: UDP-N-acetyl-alpha-D-glucosamine <=> UDP-N-acetyl-D-galactosamine (R00418, EC 5.1.3.7). Catalysed by UDP-N-acetylglucosamine/UDP-N-acetyl-alpha-D-glucosaminouronate 4-epimerase: wbpP.
Step 4: UDP-N-acetyl-D-galactosamine => UDP-N-acetyl-D-galactosaminuronic acid. UDP-N-acetyl-D-galactosamine + 2 NAD+ + H2O <=> UDP-N-acetyl-D-galactosaminuronic acid + 2 NADH + 2 H+ (R06894, EC 1.1.1.-). Catalysed by UDP-N-acetyl-D-glucosamine/UDP-N-acetyl-D-galactosamine dehydrogenase: wbpO.

## UDP-GlcA/GalA biosynthesis, UDP-Glc => UDP-GlcA => UDP-GalA (module M00999, complete in this genome)
Step 1: UDP-glucose => UDP-glucuronate. UDP-glucose + H2O + 2 NAD+ <=> UDP-glucuronate + 2 NADH + 2 H+ (R00286, EC 1.1.1.22). Catalysed by UDPglucose 6-dehydrogenase: ugd (RSDT_0553).
Step 2: UDP-glucuronate <=> UDP-D-galacturonate (R01385, EC 5.1.3.6). Catalysed by UDP-glucuronate 4-epimerase: lspL (RSDT_0707).

## GDP-D-Rha4N biosynthesis, Fru-6P => GDP-D-Rha4N (module M01006, partly present)
Step 1: D-Fructose 6-phosphate <=> D-Mannose 6-phosphate. D-Mannose 6-phosphate <=> D-Fructose 6-phosphate (R00772, EC 5.3.1.8). Catalysed by mannose-1-phosphate guanylyltransferase / mannose-6-phosphate isomerase: manC (RSDT_0627).
Step 2: D-Mannose 6-phosphate => D-Mannose 1-phosphate. Reaction R01818. No gene is listed for this step.
Step 3: D-Mannose 1-phosphate => GDP-mannose. GTP + D-Mannose 1-phosphate <=> Diphosphate + GDP-mannose (R00885, EC 2.7.7.13). Catalysed by mannose-1-phosphate guanylyltransferase / mannose-6-phosphate isomerase: manC.
Step 4: GDP-mannose => GDP-4-dehydro-6-deoxy-D-mannose. Reaction R00888. No gene is listed for this step.
Step 5: GDP-4-dehydro-6-deoxy-D-mannose => GDP-4-amino-4,6-dideoxy-alpha-D-mannose. GDP-4-amino-4,6-dideoxy-alpha-D-mannose + 2-Oxoglutarate <=> GDP-4-dehydro-6-deoxy-D-mannose + L-Glutamate (R10460, EC 2.6.1.102). Catalysed by perosamine synthetase: RSDT_0946.

## UDP-Glc biosynthesis, Glc => UDP-Glc (module M00549, partly present)
Step 1: alpha-D-Glucose => alpha-D-Glucose 6-phosphate. Reaction R01786 or R02189. No gene is listed for this step.
Step 2: alpha-D-Glucose 6-phosphate => D-Glucose 1-phosphate. D-Glucose 1-phosphate <=> alpha-D-Glucose 6-phosphate (R00959, EC 5.4.2.2). Catalysed by phosphoglucomutase: pgm (RSDT_0341).
Step 3: D-Glucose 1-phosphate => UDP-glucose. UTP + D-Glucose 1-phosphate <=> Diphosphate + UDP-glucose (R00289, EC 2.7.7.9). Catalysed by UTP--glucose-1-phosphate uridylyltransferase: galU (RSDT_0062).

## CDP-Abe biosynthesis, Glc-1P => CDP-Abe (module M01030, partly present)
Step 1: D-Glucose 1-phosphate => CDP-glucose. CTP + D-Glucose 1-phosphate <=> Diphosphate + CDP-glucose (R00956, EC 2.7.7.33). Catalysed by glucose-1-phosphate cytidylyltransferase: rfbF (RSDT_0482).
Step 2: CDP-glucose => CDP-4-dehydro-6-deoxy-D-glucose. CDP-glucose <=> CDP-4-dehydro-6-deoxy-D-glucose + H2O (R02426, EC 4.2.1.45). Catalysed by CDP-glucose 4,6-dehydratase: rfbG (RSDT_0483).
Step 3: CDP-4-dehydro-6-deoxy-D-glucose => CDP-4-dehydro-3,6-dideoxy-D-glucose. Reaction R03391 or R03392. No gene is listed for this step.
Step 4: CDP-4-dehydro-3,6-dideoxy-D-glucose => CDP-abequose. Reaction R08711. No gene is listed for this step.

## Further reactions
3-Deoxy-D-manno-octulosonate => CMP-3-deoxy-D-manno-octulosonate. CTP + 3-Deoxy-D-manno-octulosonate <=> Diphosphate + CMP-3-deoxy-D-manno-octulosonate (R03351, EC 2.7.7.38). Catalysed by 3-deoxy-manno-octulosonate cytidylyltransferase (CMP-KDO synthetase): kdsB (RSDT_0592).
dTDP-4-oxo-6-deoxy-D-glucose <=> dTDP-4-dehydro-beta-L-rhamnose (R06514, EC 5.1.3.13). Catalysed by dTDP-4-dehydrorhamnose 3,5-epimerase: rfbC (RSDT_0484).
UDP-glucuronate => UDP-D-xylose. UDP-glucuronate <=> UDP-D-xylose + CO2 (R01384, EC 4.1.1.35). Catalysed by UDP-glucuronate decarboxylase: ytcB (RSDT_0101).
UDP-glucose <=> UDP-alpha-D-galactose (R00291, EC 5.1.3.2). Catalysed by UDP-glucose 4-epimerase: galE (RSDT_0151), galE (RSDT_0591), RSDT_0942.
alpha-D-Glucose 6-phosphate <=> D-Fructose 6-phosphate (R13199, EC 5.3.1.9). Catalysed by glucose-6-phosphate isomerase: pgi (RSDT_0952).

## Modules complete in this genome
UDP-GlcNAc biosynthesis, prokaryotes, Fru-6P => UDP-GlcNAc (M00909)
UDP-MurNAc biosynthesis, Fru-6P => UDP-MurNAc (M00995)
UDP-GalNAcA biosynthesis, UDP-GlcNAc => UDP-GalNAcA (M01036)
UDP-GlcA/GalA biosynthesis, UDP-Glc => UDP-GlcA => UDP-GalA (M00999)
